One subsystem of 1261065.4 (emmamglass/bacterialvaginosis_interactions), a genome-scale metabolic model of Gardnerella vaginalis JCP8070: 9 reactions and 10 genes.
The model file names no subsystems; reactions are grouped by the subsystem or pathway that their identifiers have in BiGG, VMH, KEGG or MetaCyc, so a group may be only a fragment of its pathway.
The model names genes by KEGG entries, such as dor:Desor_2793. These are probably homologs, not this organism's own genes.

1. adenosylcobyric acid synthase (glutamine-hydrolysing), EC 6.3.5.10
   4 L-Glutamine + Adenosyl cobyrinate diamide + 4 H2O + 4 ATP ⇌ Adenosylcobyric acid + 4 L-Glutamate + 4 ADP + 4 Phosphate + 4 H+  (cytosol)
   Genes: dor:Desor_2793

2. CobT, EC 2.4.2.21
   Nicotinate ribonucleotide + Dimethylbenzimidazole ⇌ alpha-Ribazole 5'-phosphate + H+ + Niacin  (cytosol)
   Genes: bpsa:BBU_1201

3. alpha-ribazole 5-phosphate phosphatase, EC 3.1.3.73
   H2O + alpha-Ribazole 5'-phosphate → alpha-Ribazole + Phosphate  (cytosol)
   Genes: cjk:jk0669

4. S-Adenosyl-L-Methionine:Cobalt-Precorrin-5B (C1)-Methyltransferase, EC 2.1.1.195
   Cobalt-precorrin 5B + S-Adenosyl-L-methionine ⇌ Cobalt-precorrin 6 + S-Adenosyl-homocysteine + H+  (cytosol)
   Genes: fpra:CG447_11805 or pth:PTH_0951

5. Anaerobic Cobalt Chelatase, EC 4.99.1.3
   Co2+ + Sirohydrochlorin ⇌ Cobalt-precorrin 2 + 2 H+  (cytosol)
   Genes: kal:KALB_1452

6. (S)-4-Amino-5-oxopentanoate 4,5-aminomutase, EC 5.4.3.8
   L-Glutamate1-semialdehyde ⇌ 5-Aminolevulinate  (cytosol)
   Genes: ckp:ckrop_1905

7. Coproporphyrinogen-Iii:S-Adenosyl-L-Methionine Oxidoreductase(Decarboxylating), EC 1.3.98.3, 1.3.99.22
   CoproporphyrinogenIII + 2 S-Adenosyl-L-methionine ⇌ ProtoporphyrinogenIX + 2 5'-Deoxyadenosine + 2 CO2 + 2 L-Methionine  (cytosol)
   Genes: dfo:Dform_00671

8. Protoporphyrinogen Oxidase, EC 1.3.3.4
   3 O2 + ProtoporphyrinogenIX ⇌ 3 H2O2 + Protoporphyrin  (cytosol)

9. Magnesium-protoporphyrin IX chelatase, EC 6.6.1.1
   Mg + Protoporphyrin + H2O + ATP ⇌ Mg-protoporphyrin IX + ADP + Phosphate + 3 H+  (cytosol)
   Genes: mka:MK0192 or ssan:NX02_18490

Subsystem: Porphyrin and chlorophyll metabolism